One subsystem of SRR9274703.asm1 (Gibbons-Lab/2021_microbiome_course_data), a genome-scale metabolic model of an organism or community that the file does not name: 15 reactions and 12 genes.
The model file names no subsystems; reactions are grouped by the subsystem or pathway that their identifiers have in BiGG, VMH, KEGG or MetaCyc, so a group may be only a fragment of its pathway.

1. Acetyl-CoA carboxylase, EC 6.4.1.2
   Acetyl-CoA + ATP + Bicarbonate => ADP + H+ + Malonyl CoA + Phosphate  (cytosol)
   Genes: k141_124_60 or k141_130_35 or k141_76_108 or k141_76_110 or (k141_130_35 and k141_130_37) or (k141_130_35 and k141_5_15) or (k141_130_35 and k141_76_110) or (k141_130_36 and k141_130_37)
   Rhea 11308, 11309; KEGG R00742; MetaNetX MNXR95219

2. Malonyl-CoA-ACP transacylase, EC 2.3.1.-, 2.3.1.0, 2.3.1.39, 2.3.1.85, 2.3.1.86
   Acyl carrier protein + Malonyl CoA <=> CoA + Malonyl-[acyl-carrier protein]  (cytosol)
   Genes: k141_22_34 or (k141_22_34 and k141_42_109)
   KEGG R01626; MetaNetX MNXR101421

3. Acyl-CoA dehydrogenase (hexanoyl-CoA), EC 1.3.99.3
   FAD + Hexanoyl-CoA (n-C6:0CoA) <=> FADH2 + Trans-Hex-2-enoyl-CoA  (cytosol)
   Genes: k141_36_30
   MetaNetX MNXR95303

4. Acyl-CoA dehydrogenase (octanoyl-CoA), EC 1.3.3.6, 1.3.8.7, 1.3.8.8, 1.3.99.-, 1.3.99.3
   FAD + Octanoyl-CoA (n-C8:0CoA) <=> FADH2 + Trans-Oct-2-enoyl-CoA  (cytosol)
   Genes: k141_36_30
   Rhea 30943, 30944; KEGG R03777; MetaNetX MNXR95304

5. Acyl-CoA dehydrogenase (decanoyl-CoA), EC 1.3.99.3
   Decanoyl-CoA (n-C10:0CoA) + FAD <=> Trans-Dec-2-enoyl-CoA + FADH2  (cytosol)
   Genes: k141_36_30
   MetaNetX MNXR95298

6. Acyl-CoA dehydrogenase (dodecanoyl-CoA), EC 1.3.3.6, 1.3.8.7, 1.3.8.8, 1.3.99.-, 1.3.99.3
   Dodecanoyl-CoA (n-C12:0CoA) + FAD <=> Trans-Dodec-2-enoyl-CoA + FADH2  (cytosol)
   Genes: k141_36_30
   Rhea 31039, 31040; KEGG R03857; MetaNetX MNXR95299

7. Acyl-CoA dehydrogenase (tetradecanoyl-CoA), EC 1.3.3.6, 1.3.8.7, 1.3.8.8, 1.3.8.9, 1.3.99.-, 1.3.99.3
   FAD + Tetradecanoyl-CoA (n-C14:0CoA) <=> FADH2 + Trans-Tetradec-2-enoyl-CoA  (cytosol)
   Genes: k141_36_30
   Rhea 28358, 28359; KEGG R03990; MetaNetX MNXR95300

8. 3-cis-2-trans-enoyl-CoA isomerase, EC 5.3.3.8
   Tetradecenoyl-CoA (n-C14:1CoA) <=> Trans-Tetradec-2-enoyl-CoA  (cytosol)
   MetaNetX MNXR96940

9. Acyl-CoA dehydrogenase (hexadecanoyl-CoA), EC 1.3.3.6, 1.3.8.7, 1.3.8.8, 1.3.8.9, 1.3.99.-, 1.3.99.3
   FAD + Palmitoyl-CoA (n-C16:0CoA) <=> FADH2 + Trans-Hexadec-2-enoyl-CoA  (cytosol)
   Genes: k141_36_30
   Rhea 30747, 30748; KEGG R01279; MetaNetX MNXR95301

10. Acyl-CoA dehydrogenase (octadecanoyl-CoA)
   FAD + Stearoyl-CoA (n-C18:0CoA) <=> FADH2 + Trans-Octadec-2-enoyl-CoA  (cytosol)
   Genes: k141_36_30
   Rhea 40843, 40844; MetaNetX MNXR95317

11. Acetyl-CoA C-acyltransferase (3-oxovaleryl-CoA)
   Acetyl-CoA + Propanoyl-CoA <=> 3-Ocopentanoyl-CoA + CoA  (cytosol)
   MetaNetX MNXR105195

12. 3-hydroxyacyl-CoA dehydrogenase (3-hydroxyacyl-CoA dehydrogenase (3-oxovaleryl-CoA))
   3-Ocopentanoyl-CoA + H+ + NADH <=> 3-Hydroxypentoyl-CoA + NAD+  (cytosol)
   MetaNetX MNXR100745

13. Acetyl-CoA C-acyltransferase (butanoyl-CoA) (r), EC 2.3.1.16, 2.3.1.9
   Acetyl-CoA + Butanoyl-CoA <=> 3-Oxohexanoyl-CoA + CoA  (cytosol)
   Rhea 31111, 31112; KEGG R01177; MetaNetX MNXR95196

14. Acyl-CoA dehydrogenase (butanoyl-CoA), EC 1.3.3.6, 1.3.8.1, 1.3.8.7, 1.3.99.-, 1.3.99.3
   Butanoyl-CoA + FAD => Crotonoyl-CoA + FADH2  (cytosol)
   Genes: k141_36_30
   Rhea 24004, 24005; KEGG R01175; MetaNetX MNXR95302

15. Acyl-CoA dehydrogenase (butanoyl-CoA)
   Crotonoyl-CoA + FADH2 => Butanoyl-CoA + FAD  (cytosol)
   Genes: k141_36_27 or k141_36_28 or k141_36_30

Genes: k141_124_60, k141_130_35, k141_76_108, k141_76_110, k141_130_37, k141_5_15, k141_130_36, k141_36_30, k141_36_27, k141_36_28, k141_22_34, k141_42_109

Subsystem: Membrane Lipid Metabolism